1241616.6 (emmamglass/PATHGENN): Glycerophospholipid metabolism
Organism: Staphylococcus aureus subsp. aureus DSM 20231
16 reactions and 19 genes.
The model file names no subsystems; reactions are grouped by the subsystem or pathway that their identifiers have in BiGG, VMH, KEGG or MetaCyc, so a group may be only a fragment of its pathway.
The model names genes by KEGG entries, such as sac:SACOL1130. These are probably homologs, not this organism's own genes.

reaction | equation | compartment | EC | gene rule | PMID
rxn29959_c: Glycerophosphodiester phosphodiesterase (Glycerophosphoethanolamine) | Glycerophosphoethanolamine + H2O => Glycerol-3-phosphate + Aminoethanol + H+ | cytosol | 3.1.4.2, 3.1.4.46 | sac:SACOL1130 or sac:SACOL1770 or sau:SA0820 or sac:SACOL0207 or bcf:bcf_13095 | -
rxn00621_c: CTP:sn-glycerol-3-phosphate cytidylyltransferase | CTP + Glycerol-3-phosphate <=> CDPglycerol + PPi | cytosol | 2.7.7.39 | sau:SA0597 | -
rxn11998_c: Geranylgeranyl Diphosphate:Sn-Glyceryl Phosphate Geranylgeranyltransferase | Geranylgeranyl diphosphate + Glycerol-3-phosphate => sn-3-O-(Geranylgeranyl)glycerol 1-phosphate + PPi + H+ | cytosol | 2.5.1.41 | mez:Mtc_2486 | -
rxn28327_c: RXN-6841 | FAD + Glycerol-3-phosphate <=> Glycerone-phosphate + FADH2 | cytosol | 1.1.5.3, 1.1.99.5 | sau:SA1142 | -
rxn37873_c: 1.1.1.8-RXN | NAD + Glycerol-3-phosphate <=> NADH + H+ + Glycerone-phosphate | cytosol | 1.1.1.8, 1.1.1.94 | sam:MW1363 | -
rxn31786_c: Glycerol-3-Phosphate Dehydrogenase (Nad(P)+)-(Nadp) | NADP + Glycerol-3-phosphate <=> NADPH + H+ + Glycerone-phosphate | cytosol | 1.1.1.94 | sam:MW1363 | -
rxn06079_c: Phosphatidylglycerol cholinephosphohydrolase | Phosphatidylglycerol + H2O <=> H+ + Glycerol-3-phosphate + 1,2-Diacyl-sn-glycerol | cytosol | 3.1.4.3 | suf:SARLGA251_18220 | -
rxn06045_c: CDPdiacylglycerol:sn-glycerol-3-phosphate 3-phosphatidyltransferase | Glycerol-3-phosphate + CDP-diacylglycerol <=> CMP + H+ + Phosphatidylglycerophosphate | cytosol | 2.7.8.5 | sau:SA1126 | -
rxn06080_c: Phosphatidylglycerophosphate phosphohydrolase | Phosphatidylglycerophosphate + H2O <=> Phosphate + Phosphatidylglycerol | cytosol | 3.1.3.27 | pit:PIN17_A0288 | -
rxn07267_c: cardiolipin synthase | 2 Phosphatidylglycerol <=> Glycerol + Cardiolipin | cytosol | 2.7.8.- | sac:SACOL1351 or sau:SA1891 | -
rxn06087_c: Phosphatidylethanolamine Ethanolaminephosphohydrolase | H2O + Phosphatidylethanolamine <=> Phosphoethanolamine + H+ + 1,2-Diacyl-sn-glycerol | cytosol | 3.1.4.3 | suf:SARLGA251_18220 | -
rxn06086_c: Phosphatidylethanolamine phosphatidohydrolase | Phosphatidylethanolamine + H2O <=> H+ + Aminoethanol + 1,2-diacyl-sn-glycerol 3-phosphate | cytosol | 3.1.4.4 | tbd:Tbd_1474 | -
rxn06043_c: CTP:phosphatidate cytidyltransferase | CTP + 1,2-diacyl-sn-glycerol 3-phosphate <=> CDP-diacylglycerol + PPi | cytosol | 2.7.7.41 | sau:SA1104 | -
rxn05963_c: Phosphatidylcholine phosphatidohydrolase | Lecithin + H2O <=> H+ + Choline + 1,2-diacyl-sn-glycerol 3-phosphate | cytosol | 3.1.4.4 | tbd:Tbd_1474 | -
rxn33398_c: Sn-Glycero-3-Phosphocholine Glycerophosphohydrolase | Glycerophosphocholine + H2O => Choline + H+ + Glycerol-3-phosphate | cytosol | 3.1.4.2, 3.1.4.46 | sac:SACOL1130 or sac:SACOL1770 or sau:SA0820 or sac:SACOL0207 or bcf:bcf_13095 | -
rxn06090_c: Phsophatidyl-L-serine carboxy-lyase | ps_BS + H+ <=> CO2 + Phosphatidylethanolamine | cytosol | 4.1.1.65 | lst:LSS_02669 or lbl:LBL_1850 or tth:TT_C0815 | -